# Penicillin and cephalosporin biosynthesis - Alteromonas stellipolaris LMG 21856
KEGG pathway asp00311
Organism: Alteromonas stellipolaris LMG 21856 (Prokaryotes > Bacteria > other Gammaproteobacteria > Alteromonas)
Derived from the reference map by orthology, which does not show that the pathway is active here.
Class: Metabolism > Biosynthesis of other secondary metabolites

Reactions
  Cephalosporin C => (7R)-7-(5-Carboxy-5-oxopentanoyl)aminocephalosporinate. Cephalosporin C + H2O + Oxygen <=> (7R)-7-(5-Carboxy-5-oxopentanoyl)aminocephalosporinate + Ammonia + Hydrogen peroxide (R07400, EC 1.4.3.3). Catalysed by D-amino-acid oxidase: AOR13_1084.
  Penicillin => 6-Aminopenicillanate. Penicillin + H2O <=> Carboxylate + 6-Aminopenicillanate (R02170, EC 3.5.1.11). Catalysed by penicillin G amidase: AOR13_1940.
